bin_086 (David-Lee86/min-com-choc): aerobic respiration II (cytochrome c) (yeast)
Organism: an organism or community that the file does not name
4 reactions and 6 genes.

reaction | equation | compartment | EC | gene rule | PMID
1.10.2.2-RXN | a ubiquinol [cytosol] + 2 an oxidized c-type cytochrome [extracellular] -> 2 H+ [extracellular] + a ubiquinone [cytosol] + 2 a reduced c-type cytochrome [extracellular] | several | - | bin_086_contig5_541834_542466_- | -
CYTOCHROME-C-OXIDASE-RXN: cytochrome-c oxidase | 8 H+ [cytosol] + dioxygen [cytosol] + 4 a reduced c-type cytochrome [extracellular] -> 4 H+ [extracellular] + 2 H2O [cytosol] + 4 an oxidized c-type cytochrome [extracellular] | several | - | (bin_086_contig5_622357_623001_-) or (bin_086_contig7_199119_200615_-) or (bin_086_contig8_178725_179162_-) | -
RXN0-5330: NADH dehydrogenase (ubiquinone) | a ubiquinone + NADH + H+ -> a ubiquinol + NAD+ | cytosol | - | bin_086_contig6_3971_4276_- | -
SUCCINATE-DEHYDROGENASE-UBIQUINONE-RXN: succinate dehydrogenase (irreversible) | a ubiquinone + succinate -> a ubiquinol + fumarate | cytosol | - | bin_086_contig8_164977_166719_- | -

Genes: bin_086_contig5_541834_542466_-, bin_086_contig5_622357_623001_-, bin_086_contig7_199119_200615_-, bin_086_contig8_178725_179162_-, bin_086_contig6_3971_4276_-, bin_086_contig8_164977_166719_-